AGORA2 Pseudoflavonifractor capillosus strain ATCC 29799: Vitamin B6 metabolism
Organism: Pseudoflavonifractor capillosus strain ATCC 29799
8 reactions and 10 genes.
Reactions are grouped by the subsystem they have in other AGORA2 strains.

reaction | equation | compartment | EC | gene rule | PMID
Erythrose 4-phosphate dehydrogenase | D-Erythrose 4-phosphate + H2O + NAD+ <-> 4-Phospho-D-erythronate + 2 H+ + NADH | cytoplasm | 1.2.1.72 | 411467.6.2207.peg | -
Erythronate 4-phosphate (4per) dehydrogenase | 4-Phospho-D-erythronate + NAD+ <-> H+ + NADH + 2-Oxo-3-hydroxy-4-phosphobutanoate | cytoplasm | 1.1.1.290 | 411467.6.1813_4.peg or 411467.6.2152_4.peg | -
O-Phospho-4-hydroxy-L-threonine:2-oxoglutarate aminotransferase | L-glutamate + 2-Oxo-3-hydroxy-4-phosphobutanoate <-> 2-Oxoglutarate + O-Phospho-4-hydroxy-L-threonine | cytoplasm | 2.6.1.52 | 411467.6.2151.peg | -
4-Hydroxy-L-threonine synthase | H2O + O-Phospho-4-hydroxy-L-threonine -> 4-Hydroxy-L-threonine + phosphate | cytoplasm | 4.2.3.1 | 411467.6.peg.1508 or 411467.6.peg.283 or 411467.6.peg.2858 | -
NAD-dependent threonine 4-phosphate dehydrogenase | NAD+ + O-Phospho-4-hydroxy-L-threonine <-> 2-Amino-3-oxo-4-phosphonooxybutyrate + H+ + NADH | cytoplasm | 1.1.1.262 | 411467.6.3229_7.peg | -
Pyridoxamine Kinase | ATP + Pyridoxamine -> ADP + H+ + Pyridoxamine 5-phosphate | cytoplasm | 2.7.1.35 | 411467.6.peg.80 | -
Pyridoxal Kinase | ATP + Pyridoxal -> ADP + H+ + Pyridoxal 5-phosphate | cytoplasm | 2.7.1.35 | 411467.6.80_11.peg | -
Pyridoxine Kinase | ATP + Pyridoxine -> ADP + H+ + Pyridoxine 5-phosphate | cytoplasm | 2.7.1.35 | 411467.6.peg.80 | -

Genes: 411467.6.peg.1508, 411467.6.peg.283, 411467.6.peg.2858, 411467.6.2207.peg, 411467.6.2151.peg, 411467.6.1813_4.peg, 411467.6.2152_4.peg, 411467.6.3229_7.peg, 411467.6.peg.80, 411467.6.80_11.peg